AGORA 1.03 Escherichia albertii KF1: Folate metabolism
Organism: Escherichia albertii KF1
26 reactions and 21 genes.

- chorismate + L-glutamine -> 4-amino-4-deoxychorismate + L-glutamate(1-) in the cytosol. 4-amino-4-deoxychorismate synthase (EC 2.6.1.85), encoded by g.214925.CDS.2378 or g.214925.CDS.253 or g.214925.CDS.4461.
- 4-amino-4-deoxychorismate -> 4-Aminobenzoate + H+ + pyruvate in the cytosol. 4-aminobenzoate synthase (EC 4.1.3.38), encoded by g.214925.CDS.832.
- 2-Amino-4-hydroxy-6-hydroxymethyl-7,8-dihydropteridine + 4-Aminobenzoate -> Dihydropteroate + H2O in the cytosol. dihydropteroate synthase, encoded by g.214925.CDS.2094.
- ATP + Dihydropteroate + L-glutamate(1-) -> ADP + 7,8-Dihydrofolate + H+ + phosphate in the cytosol. dihydrofolate synthase (EC 6.3.2.12, 6.3.2.17), encoded by g.214925.CDS.3317 and g.214925.CDS.3317.
- 7,8-Dihydrofolate + NADP+ <-> Folate + NADPH in the cytosol. dihydrofolate reductase, encoded by g.214925.CDS.4387 or g.214925.CDS.1783.
- 7,8-Dihydrofolate + H+ + NADPH <-> NADP+ + 5,6,7,8-Tetrahydrofolate in the cytosol. Dihydrofolate Reductase (EC 1.5.1.3), encoded by g.214925.CDS.4387 or g.214925.CDS.1783.
- ATP + L-glutamate(1-) + 5,6,7,8-Tetrahydrofolate -> ADP + H+ + phosphate + Tetrahydrofolyl-[Glu](2) in the cytosol. TetrahydrofolateL-glutamate gamma-ligase (ADP-forming) (EC 6.3.2.17), encoded by g.214925.CDS.3317 and g.214925.CDS.3317.
- 5-Formiminotetrahydrofolate + L-glutamate(1-) <-> N-Formimidoyl-L-glutamate + H+ + 5,6,7,8-Tetrahydrofolate in the cytosol. Glutamate formiminotransferase (EC 2.1.2.5) @ Glutamate formyltransferase, encoded by g.214925.CDS.2259.
- Glycine + NAD+ + 5,6,7,8-Tetrahydrofolate -> CO2 + 5,10-Methylenetetrahydrofolate + NADH + Ammonium in the cytosol. Glycine Cleavage System (EC 1.4.4.2, 1.8.1.4, 2.1.2.10), encoded by g.214925.CDS.3761.
- 5-Methyltetrahydrofolate + NADP+ <-> 2 H+ + 5,10-Methylenetetrahydrofolate + NADPH in the cytosol. methylenetetrahydrofolate reductase NADPH2, encoded by g.214925.CDS.2457.
- 5,10-Methylenetetrahydrofolate + NADP+ <-> 5,10-Methenyltetrahydrofolate + NADPH in the cytosol. Methylenetetrahydrofolate Dehydrogenase (NADP) (EC 1.5.1.5), encoded by g.214925.CDS.1491 and g.214925.CDS.1491.
- 5-formyltetrahydrofolate(2-) + H+ <-> H2O + 5,10-Methenyltetrahydrofolate in the cytosol. aminomethyltransferase, encoded by g.214925.CDS.3761.
- H2O + 5,10-Methenyltetrahydrofolate <-> 10-Formyltetrahydrofolate + H+ in the cytosol. Methenyltetrahydrofolate Cyclohydrolase (EC 1.5.1.15, 3.5.4.9), encoded by g.214925.CDS.1491 and g.214925.CDS.1491.
- 10-Formyltetrahydrofolate + ATP + 4 L-glutamate(1-) -> 10-formyltetrahydrofolate-[Glu](5) + ADP + 3 H2O + H+ + phosphate in the cytosol. Folylpolyglutamate Synthetase (10Fthf), encoded by g.214925.CDS.3317 and g.214925.CDS.3317.
- 10-Formyltetrahydrofolate + H2O -> Formate + H+ + 5,6,7,8-Tetrahydrofolate in the cytosol. formyltetrahydrofolate deformylase (EC 3.5.1.10), encoded by g.214925.CDS.33.
- 5-Methyltetrahydrofolate + NAD+ <-> 2 H+ + 5,10-Methylenetetrahydrofolate + NADH in the cytosol. 5-Methyltetrahydrofolate:NAD+ Oxidoreductase / Ec:1.5.1.20, encoded by g.214925.CDS.2457.
- 2-Amino-4-hydroxy-6-hydroxymethyl-7,8-dihydropteridine diphosphate + 4-Aminobenzoate -> Dihydropteroate + Diphosphate in the cytosol. dihydropteroate synthase (EC 2.5.1.15), encoded by g.214925.CDS.2094.
- 7,8-dihydroneopterin 3-triphosphate(4-) + 3 H2O -> Dihydroneopterin + 2 H+ + 3 phosphate in the cytosol. alkaline phosphatase (Dihydroneopterin) (EC 3.1.3.1), encoded by g.214925.CDS.1467.
- Dihydroneopterin -> 2-Amino-4-hydroxy-6-hydroxymethyl-7,8-dihydropteridine + glycolaldehyde in the cytosol. dihydroneopterin aldolase, encoded by g.214925.CDS.3650.
- 2-Amino-4-hydroxy-6-hydroxymethyl-7,8-dihydropteridine + ATP -> 2-Amino-4-hydroxy-6-hydroxymethyl-7,8-dihydropteridine diphosphate + AMP + H+ in the cytosol. 2-amino-4-hydroxy-6-hydroxymethyldihydropteridine diphosphokinase, encoded by g.214925.CDS.1663.
- 7,8-dihydroneopterin 3-triphosphate(4-) + H2O -> Dihydroneopterin monophosphate + H+ + Diphosphate in the cytosol. Dihydroneopterin triphosphate pyrophosphatase (EC 3.6.1.67), encoded by g.214925.CDS.4627.
- 5-formyltetrahydrofolate(2-) + ATP -> ADP + 5,10-Methenyltetrahydrofolate + phosphate in the cytosol. 5-Formethyltetrahydrofolate Cyclo-Ligase (EC 6.3.3.2), encoded by g.214925.CDS.3582.
- GTP + H2O -> Formamidopyrimidine nucleoside triphosphate in the cytosol. GTP 7, 8-8, 9-Dihydrolase (EC 3.5.4.16), encoded by g.214925.CDS.4442 or (g.214925.CDS.2177 or g.214925.CDS.2541).
- Formamidopyrimidine nucleoside triphosphate + H2O -> 2,5-Diaminopyrimidine nucleoside triphosphate + Formate + H+ in the cytosol. Formamidopyrimidine Nucleoside Triphosphate 7, 8-8, 9-Dihydrolase (EC 3.5.4.16), encoded by g.214925.CDS.4442 or (g.214925.CDS.2177 or g.214925.CDS.2541).
- 2,5-Diaminopyrimidine nucleoside triphosphate -> 2,5-Diamino-6-(5-triphosphoryl-3,4-trihydroxy-2-oxopentyl)- amino-4-oxopyrimidine in the cytosol. GTP 7, 8-8, 9-Dihydrolase (EC 3.5.4.16), encoded by g.214925.CDS.4442 or (g.214925.CDS.2541 or g.214925.CDS.2177).
- 7,8-dihydroneopterin 3-triphosphate(4-) + H2O -> 2,5-Diamino-6-(5-triphosphoryl-3,4-trihydroxy-2-oxopentyl)- amino-4-oxopyrimidine in the cytosol. 2-Amino-4-Hydroxy-6- (Erythro-1, 2, 3-Trihydroxypropyl) Dihydropteridine Triphosphate 7, 8-8, 9-Dihydrolase (EC 3.5.4.16), encoded by g.214925.CDS.4442 or (g.214925.CDS.2541 or g.214925.CDS.2177).